Pathway: Microbial metabolism in diverse environments - Shewanella seohaensis (part 1 of 2)
KEGG pathway sseh01120
Organism: Shewanella seohaensis (Prokaryotes > Bacteria > other Gammaproteobacteria > Shewanella)
Projected from a reference pathway through KEGG orthologs, so not all of it need apply to this organism.
Class: Pathway map

Pentose phosphate pathway, oxidative phase, glucose-6P => ribulose-5P (module M00006, complete in this genome):
1. beta-D-Glucose 6-phosphate <=> D-Glucono-1,5-lactone 6-phosphate. beta-D-Glucose 6-phosphate + NADP+ <=> D-Glucono-1,5-lactone 6-phosphate + NADPH + H+ (R02736, EC 1.1.1.363, 1.1.1.49). Catalysed by glucose-6-phosphate 1-dehydrogenase: zwf (N7V09_12625). Alternatively: beta-D-Glucose 6-phosphate + NAD+ <=> D-Glucono-1,5-lactone 6-phosphate + NADH + H+ (R10907, EC 1.1.1.363). Catalysed by glucose-6-phosphate 1-dehydrogenase: zwf.
2. D-Glucono-1,5-lactone 6-phosphate <=> 6-Phospho-D-gluconate. D-Glucono-1,5-lactone 6-phosphate + H2O <=> 6-Phospho-D-gluconate (R02035, EC 3.1.1.31). Catalysed by 6-phosphogluconolactonase: pgl (N7V09_12630).
3. 6-Phospho-D-gluconate <=> D-Ribulose 5-phosphate. 6-Phospho-D-gluconate + NADP+ <=> D-Ribulose 5-phosphate + CO2 + NADPH + H+ (R01528, EC 1.1.1.44). Catalysed by 6-phosphogluconate dehydrogenase: gndA (N7V09_14905). Alternatively: 6-Phospho-D-gluconate + NAD+ <=> D-Ribulose 5-phosphate + CO2 + NADH + H+ (R10221, EC 1.1.1.343). Catalysed by 6-phosphogluconate dehydrogenase: gndA.

Entner-Doudoroff pathway, glucose-6P => glyceraldehyde-3P + pyruvate (module M00008, complete in this genome):
1. beta-D-Glucose 6-phosphate <=> D-Glucono-1,5-lactone 6-phosphate. Reaction R02736 (zwf), as in step 1 of module M00006.
2. D-Glucono-1,5-lactone 6-phosphate <=> 6-Phospho-D-gluconate. Reaction R02035 (pgl), as in step 2 of module M00006.
3. 6-Phospho-D-gluconate <=> 2-Dehydro-3-deoxy-6-phospho-D-gluconate. 6-Phospho-D-gluconate <=> 2-Dehydro-3-deoxy-6-phospho-D-gluconate + H2O (R02036, EC 4.2.1.12). Catalysed by phosphogluconate dehydratase: edd (N7V09_12635).
4. 2-Dehydro-3-deoxy-6-phospho-D-gluconate <=> D-Glyceraldehyde 3-phosphate + Pyruvate (R05605, EC 4.1.2.14). Catalysed by 2-dehydro-3-deoxyphosphogluconate aldolase / (4S)-4-hydroxy-2-oxoglutarate aldolase: N7V09_12640.

Phosphate acetyltransferase-acetate kinase pathway, acetyl-CoA => acetate (module M00579, complete in this genome):
1. Acetyl-CoA <=> Acetyl phosphate. Acetyl-CoA + Orthophosphate <=> CoA + Acetyl phosphate (R00230, EC 2.3.1.8). Catalysed by phosphate acetyltransferase: pta (N7V09_15620).
2. Acetyl phosphate <=> Acetate. ATP + Acetate <=> ADP + Acetyl phosphate (R00315, EC 2.7.2.1). Catalysed by acetate kinase: ackA (N7V09_15615).

CAM (Crassulacean acid metabolism), dark (module M00168, complete in this genome):
1. Phosphoenolpyruvate + CO2 <=> Oxaloacetate. Orthophosphate + Oxaloacetate <=> H2O + Phosphoenolpyruvate + CO2 (R00345, EC 4.1.1.31). Catalysed by phosphoenolpyruvate carboxylase: ppc (N7V09_03800).
2. Oxaloacetate <=> (S)-Malate. (S)-Malate + NAD+ <=> Oxaloacetate + NADH + H+ (R00342, EC 1.1.1.37). Catalysed by malate dehydrogenase: mdh (N7V09_05650).

Pentose phosphate pathway (Pentose phosphate cycle) (module M00004, partly present):
1. beta-D-Glucose 6-phosphate <=> D-Glucono-1,5-lactone 6-phosphate. Reaction R02736 (zwf), as in step 1 of module M00006. Alternatively: Reaction R10907 (zwf), as in step 1 of module M00006.
2. D-Glucono-1,5-lactone 6-phosphate <=> 6-Phospho-D-gluconate. Reaction R02035 (pgl), as in step 2 of module M00006.
3. 6-Phospho-D-gluconate <=> D-Ribulose 5-phosphate. Reaction R01528 (gndA), as in step 3 of module M00006. Alternatively: Reaction R10221 (gndA), as in step 3 of module M00006.
4. D-Ribulose 5-phosphate <=> D-Xylulose 5-phosphate. Reaction R01529. No gene is listed for this step.
5. From the product of step 3: D-Ribulose 5-phosphate <=> D-Ribose 5-phosphate. D-Ribose 5-phosphate <=> D-Ribulose 5-phosphate (R01056, EC 5.3.1.6). Catalysed by ribose 5-phosphate isomerase A: rpiA (N7V09_18465).
6. D-Ribose 5-phosphate + D-Xylulose 5-phosphate <=> Sedoheptulose 7-phosphate + D-Glyceraldehyde 3-phosphate. Sedoheptulose 7-phosphate + D-Glyceraldehyde 3-phosphate <=> D-Ribose 5-phosphate + D-Xylulose 5-phosphate (R01641, EC 2.2.1.1). Catalysed by transketolase: tkt (N7V09_06465).
7. Sedoheptulose 7-phosphate + D-Glyceraldehyde 3-phosphate <=> D-Erythrose 4-phosphate + D-Fructose 6-phosphate (R08575, EC 2.2.1.2). Catalysed by transaldolase: tal (N7V09_07540).
8. D-Erythrose 4-phosphate + D-Xylulose 5-phosphate <=> D-Fructose 6-phosphate + D-Glyceraldehyde 3-phosphate. D-Fructose 6-phosphate + D-Glyceraldehyde 3-phosphate <=> D-Erythrose 4-phosphate + D-Xylulose 5-phosphate (R01067, EC 2.2.1.1). Catalysed by transketolase: tkt.
9. D-Fructose 6-phosphate <=> alpha-D-Glucose 6-phosphate. alpha-D-Glucose 6-phosphate <=> D-Fructose 6-phosphate (R13199, EC 5.3.1.9). Catalysed by glucose-6-phosphate isomerase: pgi (N7V09_07535).
10. alpha-D-Glucose 6-phosphate <=> beta-D-Glucose 6-phosphate (R02739, EC 5.1.3.15, 5.3.1.9). Catalysed by glucose-6-phosphate 1-epimerase: N7V09_10530; glucose-6-phosphate isomerase: pgi.

Reductive pentose phosphate cycle (Calvin cycle) (module M00165, partly present):
1. CO2 + D-Ribulose 1,5-bisphosphate <=> 3-Phospho-D-glycerate. Reaction R00024. No gene is listed for this step.
2. 3-Phospho-D-glycerate <=> 3-Phospho-D-glyceroyl phosphate. ATP + 3-Phospho-D-glycerate <=> ADP + 3-Phospho-D-glyceroyl phosphate (R01512, EC 2.7.2.3). Catalysed by phosphoglycerate kinase: N7V09_06475.
3. 3-Phospho-D-glyceroyl phosphate <=> D-Glyceraldehyde 3-phosphate. D-Glyceraldehyde 3-phosphate + Orthophosphate + NAD+ <=> 3-Phospho-D-glyceroyl phosphate + NADH + H+ (R01061, EC 1.2.1.12). Catalysed by glyceraldehyde 3-phosphate dehydrogenase (phosphorylating): gap (N7V09_12740), N7V09_12750.
4. D-Glyceraldehyde 3-phosphate <=> Glycerone phosphate. Reaction R01015. No gene is listed for this step.
5. D-Glyceraldehyde 3-phosphate + Glycerone phosphate <=> D-Fructose 1,6-bisphosphate. D-Fructose 1,6-bisphosphate <=> Glycerone phosphate + D-Glyceraldehyde 3-phosphate (R01068, EC 4.1.2.13). Catalysed by fructose-bisphosphate aldolase, class II: fba (N7V09_06480).
6. D-Fructose 1,6-bisphosphate <=> D-Fructose 6-phosphate. D-Fructose 1,6-bisphosphate + H2O <=> D-Fructose 6-phosphate + Orthophosphate (R00762, EC 3.1.3.11). Catalysed by fructose-1,6-bisphosphatase I: N7V09_20200.
7. D-Fructose 6-phosphate + D-Glyceraldehyde 3-phosphate <=> D-Erythrose 4-phosphate + D-Xylulose 5-phosphate. Reaction R01067 (tkt), as in step 8 of module M00004.
8. D-Erythrose 4-phosphate + Glycerone phosphate <=> Sedoheptulose 1,7-bisphosphate. Sedoheptulose 1,7-bisphosphate <=> Glycerone phosphate + D-Erythrose 4-phosphate (R01829, EC 4.1.2.13). Catalysed by fructose-bisphosphate aldolase, class II: fba.
9. From the product of step 7: D-Erythrose 4-phosphate + D-Fructose 6-phosphate <=> Sedoheptulose 7-phosphate + D-Glyceraldehyde 3-phosphate. Reaction R08575 (tal), as in step 7 of module M00004.
10. From the product of step 8: Sedoheptulose 1,7-bisphosphate <=> Sedoheptulose 7-phosphate. Reaction R01845. No gene is listed for this step.
11. Sedoheptulose 7-phosphate + D-Glyceraldehyde 3-phosphate <=> D-Ribose 5-phosphate + D-Xylulose 5-phosphate. Reaction R01641 (tkt), as in step 6 of module M00004.
12. D-Ribose 5-phosphate <=> D-Ribulose 5-phosphate. Reaction R01056 (rpiA), as in step 5 of module M00004.
13. From the product of step 11: D-Xylulose 5-phosphate <=> D-Ribulose 5-phosphate. Reaction R01529. No gene is listed for this step.
14. D-Ribulose 5-phosphate <=> D-Ribulose 1,5-bisphosphate. Reaction R01523. No gene is listed for this step.

Formaldehyde assimilation, serine pathway (module M00346, partly present):
1. Glycine <=> L-Serine. 5,10-Methylenetetrahydrofolate + Glycine + H2O <=> Tetrahydrofolate + L-Serine (R00945, EC 2.1.2.1). Catalysed by glycine hydroxymethyltransferase: N7V09_17780.
2. L-Serine <=> Hydroxypyruvate. L-Serine + Glyoxylate <=> Hydroxypyruvate + Glycine (R00588, EC 2.6.1.45). Catalysed by alanine-glyoxylate transaminase / serine-glyoxylate transaminase / serine-pyruvate transaminase: N7V09_00580.
3. Hydroxypyruvate <=> D-Glycerate. Reaction R01388. No gene is listed for this step.
4. D-Glycerate <=> 2-Phospho-D-glycerate. D-Glycerate + ATP <=> 2-Phospho-D-glycerate + ADP (R08572, EC 2.7.1.165). Catalysed by glycerate 2-kinase: N7V09_09865.
5. 2-Phospho-D-glycerate <=> Phosphoenolpyruvate. 2-Phospho-D-glycerate <=> Phosphoenolpyruvate + H2O (R00658, EC 4.2.1.11). Catalysed by enolase 1/2/3: eno (N7V09_17670).
6. Phosphoenolpyruvate <=> Oxaloacetate. Reaction R00345 (ppc), as in step 1 of module M00168.
7. Oxaloacetate <=> (S)-Malate. Reaction R00342 (mdh), as in step 2 of module M00168.
8. (S)-Malate <=> L-Malyl-CoA. Reaction R01256. No gene is listed for this step.
9. L-Malyl-CoA <=> Glyoxylate. Reaction R00473. No gene is listed for this step.
10. Glyoxylate <=> Glycine. Reaction R00588 (N7V09_00580), as in step 2 of module M00346.

Methylcitrate cycle (module M00982, partly present):
1. Oxaloacetate + Propanoyl-CoA <=> 2-Methylcitrate. 2-Methylcitrate + CoA <=> Propanoyl-CoA + Oxaloacetate + H2O (R00931, EC 2.3.3.5). Catalysed by 2-methylcitrate synthase: prpC (N7V09_04120).
2. 2-Methylcitrate <=> 2-Methyl-trans-aconitate. 2-Methylcitrate <=> 2-Methyl-trans-aconitate + H2O (R11263, EC 4.2.1.117). Catalysed by 2-methylcitrate dehydratase (2-methyl-trans-aconitate forming): acnD (N7V09_04115).
3. 2-Methyl-trans-aconitate <=> (Z)-But-2-ene-1,2,3-tricarboxylate (R11264, EC 5.3.3.-). Catalysed by 2-methylaconitate isomerase: prpF (N7V09_04110).
4. (Z)-But-2-ene-1,2,3-tricarboxylate <=> (2S,3R)-3-Hydroxybutane-1,2,3-tricarboxylate. Reaction R04425. No gene is listed for this step.
5. (2S,3R)-3-Hydroxybutane-1,2,3-tricarboxylate <=> Succinate. (2S,3R)-3-Hydroxybutane-1,2,3-tricarboxylate <=> Pyruvate + Succinate (R00409, EC 4.1.3.30). Catalysed by isocitrate/methylisocitrate lyase: aceA (N7V09_08545); methylisocitrate lyase: prpB (N7V09_04125).
6. Succinate <=> Fumarate. Quinone + Succinate <=> Hydroquinone + Fumarate (R02164, EC 1.3.5.1). Catalysed by succinate dehydrogenase flavoprotein subunit: N7V09_00320; succinate dehydrogenase flavoprotein subunit: sdhA (N7V09_14735); succinate dehydrogenase iron-sulfur subunit: N7V09_14730; succinate dehydrogenase cytochrome b subunit: sdhC (N7V09_14745); succinate dehydrogenase membrane anchor subunit: sdhD (N7V09_14740); succinate dehydrogenase subunit C: N7V09_00330.
7. Fumarate <=> (S)-Malate. (S)-Malate <=> Fumarate + H2O (R01082, EC 4.2.1.2). Catalysed by fumarate hydratase, class I: N7V09_11710.
8. (S)-Malate <=> Oxaloacetate. Reaction R00342 (mdh), as in step 2 of module M00168.

Assimilatory sulfate reduction, sulfate => H2S (module M00176, partly present):
1. Sulfate <=> Adenylyl sulfate. ATP + Sulfate <=> Diphosphate + Adenylyl sulfate (R00529, EC 2.7.7.4). Catalysed by sulfate adenylyltransferase subunit 1: cysN (N7V09_19075); sulfate adenylyltransferase subunit 2: cysD (N7V09_19080).
2. Adenylyl sulfate <=> 3'-Phosphoadenylyl sulfate. ATP + Adenylyl sulfate <=> ADP + 3'-Phosphoadenylyl sulfate (R00509, EC 2.7.1.25). Catalysed by adenylylsulfate kinase: cysC (N7V09_19065).
3. 3'-Phosphoadenylyl sulfate <=> Sulfite. Thioredoxin + 3'-Phosphoadenylyl sulfate <=> Thioredoxin disulfide + Sulfite + Adenosine 3',5'-bisphosphate (R02021, EC 1.8.4.8). Catalysed by phosphoadenosine phosphosulfate reductase: N7V09_19110.
4. Sulfite <=> Hydrogen sulfide. Hydrogen sulfide + 3 NADP+ + 3 H2O <=> Sulfite + 3 NADPH + 3 H+ (R00858, EC 1.8.1.2). Catalysed by sulfite reductase (NADPH) hemoprotein beta-component: cysI (N7V09_19115).

Dissimilatory nitrate reduction, nitrate => ammonia (module M00530, partly present):
1. Nitrate => Nitrite. Nitrite + Acceptor + H2O <=> Nitrate + Reduced acceptor (R00798, EC 1.7.99.-). Catalysed by nitrate reductase (cytochrome): napA (N7V09_06095); nitrate reductase (cytochrome), electron transfer subunit: napB (N7V09_06080), N7V09_13870. Alternatively: 2 Ferrocytochrome + Nitrate <=> 2 Ferricytochrome + Nitrite + H2O (R03071, EC 1.9.6.1). Catalysed by nitrate reductase (cytochrome): napA.
2. Nitrite <=> Ammonia. Ammonia + 2 H2O + 6 Ferricytochrome c <=> Nitrite + 6 Ferrocytochrome c + 6 H+ (R05712, EC 1.7.2.2). Catalysed by nitrite reductase (cytochrome c-552): nrfA (N7V09_20150).

Further reactions:
- Acetyl-CoA <=> Malonyl-CoA. ATP + Acetyl-CoA + HCO3- <=> ADP + Orthophosphate + Malonyl-CoA (R00742, EC 6.4.1.2). Catalysed by acetyl-CoA carboxylase biotin carboxyl carrier protein: accB (N7V09_20940).
- Propenoyl-CoA <=> Propanoyl-CoA. Propanoyl-CoA + NADP+ <=> Propenoyl-CoA + NADPH + H+ (R00919, EC 1.3.1.-). Catalysed by acrylyl-CoA reductase (NADPH): N7V09_13175.
- Acetoacetyl-CoA <=> Acetyl-CoA. 2 Acetyl-CoA <=> CoA + Acetoacetyl-CoA (R00238, EC 2.3.1.16). Catalysed by acetyl-CoA acyltransferase: fadA (N7V09_02465), fadI (N7V09_16050).
- Pyruvate <=> Phosphoenolpyruvate. ATP + Pyruvate + H2O <=> AMP + Phosphoenolpyruvate + Orthophosphate (R00199, EC 2.7.9.2). Catalysed by pyruvate, water dikinase: ppsA (N7V09_14590).
- Succinate <=> Succinyl-CoA. ATP + Succinate + CoA <=> ADP + Orthophosphate + Succinyl-CoA (R00405, EC 6.2.1.5). Catalysed by succinyl-CoA synthetase alpha subunit: sucD (N7V09_14710); succinyl-CoA synthetase beta subunit: sucC (N7V09_14715).
- 2-Oxoglutarate <=> Isocitrate. Isocitrate + NADP+ <=> 2-Oxoglutarate + CO2 + NADPH + H+ (R00267, EC 1.1.1.42). Catalysed by isocitrate dehydrogenase: N7V09_14515.
- Oxaloacetate + Acetyl-CoA <=> Citrate. Citrate + CoA <=> Acetyl-CoA + H2O + Oxaloacetate (R00351, EC 2.3.3.1, 2.3.3.5). Catalysed by citrate synthase: N7V09_14750; 2-methylcitrate synthase: prpC.
- Isocitrate <=> Oxalosuccinate. Isocitrate + NADP+ <=> Oxalosuccinate + NADPH + H+ (R01899, EC 1.1.1.42). Catalysed by isocitrate dehydrogenase: N7V09_14515.
- Oxalosuccinate <=> 2-Oxoglutarate. Oxalosuccinate <=> 2-Oxoglutarate + CO2 (R00268, EC 1.1.1.42). Catalysed by isocitrate dehydrogenase: N7V09_14515.
- 2-Oxoglutarate <=> L-Glutamate. L-Glutamate + NADP+ + H2O <=> 2-Oxoglutarate + Ammonia + NADPH + H+ (R00248, EC 1.4.1.13). Catalysed by glutamate synthase (NADPH) large chain: gltB (N7V09_08030).
- 5-Aminopentanoate <=> 5-Oxopentanoate. 5-Aminopentanoate + 2-Oxoglutarate <=> 5-Oxopentanoate + L-Glutamate (R02274, EC 2.6.1.48). Catalysed by 4-aminobutyrate aminotransferase / (S)-3-amino-2-methylpropionate transaminase / 5-aminovalerate transaminase: gabT (N7V09_07815).
- 5-Oxopentanoate <=> Glutarate. 5-Oxopentanoate + NAD+ + H2O <=> Glutarate + NADH + H+ (R02401, EC 1.2.1.20). Catalysed by succinate-semialdehyde dehydrogenase / glutarate-semialdehyde dehydrogenase: gabD (N7V09_07810).
- (3S)-3-Hydroxyadipyl-CoA <=> 3-Oxoadipyl-CoA. (3S)-3-Hydroxyadipyl-CoA + NAD+ <=> 3-Oxoadipyl-CoA + NADH + H+ (R06941, EC 1.1.1.157). Catalysed by 3-hydroxybutyryl-CoA dehydrogenase: N7V09_16535.
- 3-Oxoadipyl-CoA <=> Succinyl-CoA. Succinyl-CoA + Acetyl-CoA <=> CoA + 3-Oxoadipyl-CoA (R00829, EC 2.3.1.16). Catalysed by acetyl-CoA acyltransferase: fadA, fadI.
- Acetate <=> Acetyl-CoA. ATP + Acetate + CoA <=> AMP + Diphosphate + Acetyl-CoA (R00235, EC 6.2.1.1). Catalysed by acetyl-CoA synthetase: acs (N7V09_10705).
- Formate + Tetrahydrofolate <=> 10-Formyltetrahydrofolate. Tetrahydrofolate + Formate + ATP <=> ADP + Orthophosphate + 10-Formyltetrahydrofolate (R00943, EC 6.3.4.3). Catalysed by formate--tetrahydrofolate ligase: N7V09_20705.
- 10-Formyltetrahydrofolate <=> 5,10-Methenyltetrahydrofolate. 5,10-Methenyltetrahydrofolate + H2O <=> 10-Formyltetrahydrofolate + H+ (R01655, EC 3.5.4.9). Catalysed by methylenetetrahydrofolate dehydrogenase (NADP+) / methenyltetrahydrofolate cyclohydrolase: folD (N7V09_09980).
- 5,10-Methenyltetrahydrofolate <=> 5,10-Methylenetetrahydrofolate. 5,10-Methylenetetrahydrofolate + NADP+ <=> 5,10-Methenyltetrahydrofolate + NADPH (R01220, EC 1.5.1.5). Catalysed by methylenetetrahydrofolate dehydrogenase (NADP+) / methenyltetrahydrofolate cyclohydrolase: folD.
- 5,10-Methylenetetrahydrofolate <=> 5-Methyltetrahydrofolate. 5-Methyltetrahydrofolate + NAD+ <=> 5,10-Methylenetetrahydrofolate + NADH + H+ (R07168, EC 1.5.1.54). Catalysed by methylenetetrahydrofolate reductase (NADH): metF (N7V09_05130).
- (2R)-3-Sulfolactate <=> 3-Sulfopyruvate. (2R)-3-Sulfolactate + NAD+ <=> 3-Sulfopyruvate + NADH + H+ (R07136, EC 1.1.1.37). Catalysed by malate dehydrogenase: mdh.
- L-Aspartate <=> 4-Phospho-L-aspartate. ATP + L-Aspartate <=> ADP + 4-Phospho-L-aspartate (R00480, EC 2.7.2.4). Catalysed by aspartate kinase: N7V09_17605, lysC (N7V09_20180); bifunctional aspartokinase / homoserine dehydrogenase 1: thrA (N7V09_17515); bifunctional aspartokinase / homoserine dehydrogenase 2: N7V09_05125.
- 4-Phospho-L-aspartate <=> L-Aspartate 4-semialdehyde. L-Aspartate 4-semialdehyde + Orthophosphate + NADP+ <=> 4-Phospho-L-aspartate + NADPH + H+ (R02291, EC 1.2.1.11). Catalysed by aspartate-semialdehyde dehydrogenase: N7V09_15960.
- L-Ribulose 5-phosphate <=> D-Xylulose 5-phosphate (R05850, EC 5.1.3.4). Catalysed by L-ribulose-5-phosphate 4-epimerase: N7V09_13025.
- 3-Oxopropanoate <=> Acetyl-CoA. 3-Oxopropanoate + CoA + NAD+ <=> Acetyl-CoA + CO2 + NADH + H+ (R00705, EC 1.2.1.18, 1.2.1.27). Catalysed by malonate-semialdehyde dehydrogenase (acetylating) / methylmalonate-semialdehyde dehydrogenase: N7V09_07735, N7V09_09430.
- 3-Oxopropanoate <=> Acetyl-CoA. 3-Oxopropanoate + CoA + NADP+ <=> Acetyl-CoA + CO2 + NADPH + H+ (R00706, EC 1.2.1.18). Catalysed by malonate-semialdehyde dehydrogenase (acetylating) / methylmalonate-semialdehyde dehydrogenase: N7V09_07735, N7V09_09430.
- Oxaloacetate <=> Phosphoenolpyruvate. ATP + Oxaloacetate <=> ADP + Phosphoenolpyruvate + CO2 (R00341, EC 4.1.1.49). Catalysed by phosphoenolpyruvate carboxykinase (ATP): N7V09_01745.
- (S)-Malate <=> Pyruvate + CO2. (S)-Malate + NADP+ <=> Pyruvate + CO2 + NADPH + H+ (R00216, EC 1.1.1.40). Catalysed by malate dehydrogenase (oxaloacetate-decarboxylating)(NADP+): N7V09_04855.
- 3-(Methylthio)propanoyl-CoA <=> 3-(Methylthio)acryloyl-CoA. 3-(Methylthio)propanoyl-CoA + Acceptor <=> 3-(Methylthio)acryloyl-CoA + Reduced acceptor (R11130, EC 1.3.99.41). Catalysed by 3-(methylsulfanyl)propanoyl-CoA dehydrogenase: N7V09_10535, N7V09_13385.
- Acetaldehyde <=> Acetate. Acetaldehyde + NADP+ + H2O <=> Acetate + NADPH + H+ (R00711, EC 1.2.1.-). Catalysed by aldehyde dehydrogenase: N7V09_01180.
- Succinate <=> Fumarate. Succinate + 2 Ferricytochrome c <=> Fumarate + 2 Ferrocytochrome c (R13137, EC 1.3.2.4). Catalysed by fumarate reductase (cytochrome): fccA (N7V09_06640).
- Fumarate + Acetoacetate <=> 4-Fumarylacetoacetate. Acetoacetate + Fumarate <=> 4-Fumarylacetoacetate + H2O (R01364, EC 3.7.1.2). Catalysed by fumarylacetoacetate (FAA) hydrolase: N7V09_09390.
- (S)-Malate <=> Glyoxylate. (S)-Malate + CoA <=> Acetyl-CoA + H2O + Glyoxylate (R00472, EC 2.3.3.9). Catalysed by malate synthase: aceB (N7V09_08540).
- Pyruvate <=> Phosphoenolpyruvate. ATP + Pyruvate <=> ADP + Phosphoenolpyruvate (R00200, EC 2.7.1.40). Catalysed by pyruvate kinase: pyk (N7V09_12615).
- Pyruvate <=> Acetyl-CoA. Pyruvate + CoA + NAD+ <=> Acetyl-CoA + CO2 + NADH + H+ (R00209, EC 1.2.1.104). Catalysed by pyruvate dehydrogenase E1 component: aceE (N7V09_00205); dihydrolipoyl dehydrogenase: lpdA (N7V09_00195); pyruvate dehydrogenase E2 component (dihydrolipoyllysine-residue acetyltransferase): aceF (N7V09_00200).
- Pyruvate <=> Acetyl-CoA. Acetyl-CoA + Formate <=> CoA + Pyruvate (R00212, EC 2.3.1.54). Catalysed by formate C-acetyltransferase: pflB (N7V09_15600).
- Succinate semialdehyde <=> Succinate. Succinate semialdehyde + NAD+ + H2O <=> Succinate + NADH + H+ (R00713, EC 1.2.1.16). Catalysed by succinate-semialdehyde dehydrogenase / glutarate-semialdehyde dehydrogenase: gabD.
- Succinate semialdehyde <=> Succinate. Succinate semialdehyde + NADP+ + H2O <=> Succinate + NADPH + H+ (R00714, EC 1.2.1.16, 1.2.1.79). Catalysed by succinate-semialdehyde dehydrogenase / glutarate-semialdehyde dehydrogenase: gabD.
- (S)-3-Hydroxybutanoyl-CoA <=> Acetoacetyl-CoA. (S)-3-Hydroxybutanoyl-CoA + NADP+ <=> Acetoacetyl-CoA + NADPH + H+ (R01976, EC 1.1.1.157). Catalysed by 3-hydroxybutyryl-CoA dehydrogenase: N7V09_16535.
- L-Glutamate <=> L-Glutamine. 2 L-Glutamate + NADP+ <=> L-Glutamine + 2-Oxoglutarate + NADPH + H+ (R00114, EC 1.4.1.13). Catalysed by glutamate synthase (NADPH) large chain: gltB.
